aerobic respiration I (cytochrome c) in Phycisphaera mikurensis
Subsystem of Phycisphaera-mikurensis (paromita98/RECONSTRUCTION-OF-GENOME-SCALE-METABOLIC-MODEL), a genome-scale metabolic model of Phycisphaera mikurensis. It holds 10 reactions and 6 genes.

1. Ferrocytochrome-c:oxygen oxidoreductase, EC 1.9.3.1
   4 H+ + O2 + 4 Cytochrome c2+ -> 2 H2O + 4 Cytochrome c3+  (cytosol)
   Genes: NC_017080_1_3492800_3494557 and NC_017080_1_3494801_3496156 and NC_017080_1_3496261_3496698

2. quinone reductase, EC 1.6.5.2
   H+ + NADH + Menaquinone 7 -> NAD + mql7  (cytosol)

3. NADH:ubiquinone oxidoreductase, EC 1.6.5.9
   H+ + NADH + Q -> NAD + QH2  (cytosol)
   Genes: NC_017080_1_1968003_1969277

4. fumarate reductase, EC 1.3.5.1
   Fumarate + Menaquinol 8 -> Succinate + Menaquinone 8  (cytosol)
   Genes: NC_017080_1_1790169_1789537 or NC_017080_1_2702126_2700492

5. fumarate reductase complex (i.e. FRD, involved in anaerobic respiration, repressed in aerobic respiration), EC 1.3.5.1
   Succinate + Ubiquinone-8 -> Fumarate + Ubiquinol-8  (cytosol)
   Genes: NC_017080_1_1790169_1789537 or NC_017080_1_2702126_2700492

6. fumarate reductase, EC 1.3.5.1
   Fumarate + 2-Demethylmenaquinol 8 -> Succinate + 2-Demethylmenaquinone 8  (cytosol)
   Genes: NC_017080_1_1790169_1789537 or NC_017080_1_2702126_2700492

7. Succinic dehydrogenase, EC 1.3.5.1
   Succinate + Ubiquinone-6 -> Fumarate + Ubiquinol-6  (cytosol)
   Genes: NC_017080_1_1790169_1789537 or NC_017080_1_2702126_2700492

8. succinate dehydrogenase (menaquinol 7:0 proton), EC 1.3.5.1
   Fumarate [cytosol] + mql7 [extracellular space] <-> Succinate [cytosol] + Menaquinone 7 [extracellular space]
   Genes: NC_017080_1_1790169_1789537 or NC_017080_1_2702126_2700492

9. succinate dehydrogenase (methylmenaquinol 7: 0proton), EC 1.3.5.1
   Fumarate [cytosol] + methymenaquinol 7 [extracellular space] -> Succinate [cytosol] + methylmenaquinone 7 [extracellular space]
   Genes: NC_017080_1_1790169_1789537 or NC_017080_1_2702126_2700492

10. quinone reductase, EC 1.6.5.2
   H+ + NADH + 2-Demethylmenaquinone 8 -> NAD + 2-Demethylmenaquinol 8  (cytosol)

Genes: NC_017080_1_3492800_3494557, NC_017080_1_3494801_3496156, NC_017080_1_3496261_3496698, NC_017080_1_1968003_1969277, NC_017080_1_1790169_1789537, NC_017080_1_2702126_2700492